One subsystem of KBase model GCF_000019725.1, a genome-scale metabolic model of Methylobacterium radiotolerans JCM 2831: 11 reactions and 13 genes.
The model file names no subsystems; reactions are grouped by the subsystem or pathway that their identifiers have in BiGG, VMH, KEGG or MetaCyc, so a group may be only a fragment of its pathway.

1. CoA:apo-[acyl-carrier-protein] pantetheinephosphotransferase, EC 2.7.8.-, 2.7.8.7
   CoA + apo-ACP ⇌ Adenosine 3-5-bisphosphate + ACP  (cytosol)
   Genes: acpS

2. ATP:pantothenate 4'-phosphotransferase, EC 2.7.1.33
   ATP + PAN ⇌ ADP + H+ + 4-phosphopantothenate  (cytosol)
   Genes: coaA

3. (R)-4'-Phosphopantothenate:L-cysteine ligase, EC 6.3.2.5
   CTP + L-Cysteine + 4-phosphopantothenate → PPi + CMP + 2 H+ + (R)-4'-Phosphopantothenoyl-L-cysteine  (cytosol)
   Genes: coaBC

4. N-[(R)-4'-Phosphopantothenoyl]-L-cysteine carboxy-lyase, EC 4.1.1.36
   H+ + (R)-4'-Phosphopantothenoyl-L-cysteine → CO2 + Phosphopantetheine  (cytosol)
   Genes: coaBC

5. ATP:pantetheine-4'-phosphate adenylyltransferase, EC 2.7.7.3
   ATP + Phosphopantetheine ⇌ PPi + Dephospho-CoA  (cytosol)
   Genes: coaD

6. ATP:dephospho-CoA 3'-phosphotransferase, EC 2.7.1.24
   ATP + Dephospho-CoA → ADP + CoA + H+  (cytosol)
   Genes: coaE

7. (R)-4'-Phosphopantothenate:L-cysteine ligase, EC 6.3.2.5, 6.3.2.51
   ATP + L-Cysteine + 4-phosphopantothenate → PPi + AMP + 2 H+ + (R)-4'-Phosphopantothenoyl-L-cysteine  (cytosol)
   Genes: coaBC

8. (R)-Pantoate:NADP+ 2-oxidoreductase, EC 1.1.1.169
   NADP + Pantoate ⇌ NADPH + H+ + 2-Dehydropantoate  (cytosol)
   Genes: ilvC or (MRAD2831_RS49695 and panE)

9. 5,10-Methylenetetrahydrofolate:3-methyl-2-oxobutanoate hydroxymethyltransferase, EC 2.1.2.11
   H2O + 3-Methyl-2-oxobutanoate + 5-10-Methylenetetrahydrofolate ⇌ Tetrahydrofolate + 2-Dehydropantoate  (cytosol)
   Genes: panB

10. 2,3-Dihydroxy-3-methylbutanoate:NADP+ oxidoreductase (isomerizing), EC 1.1.1.86
   NADPH + H+ + ALCTT ⇌ NADP + 2,3-Dihydroxy-isovalerate  (cytosol)
   Genes: ilvC

11. 2,3-Dihydroxy-3-methylbutanoate hydro-lyase, EC 4.2.1.9
   2,3-Dihydroxy-isovalerate → H2O + 3-Methyl-2-oxobutanoate  (cytosol)
   Genes: MRAD2831_RS61580 and ilvD and araD and ilvD and MRAD2831_RS38540

Subsystem: Pantothenate and CoA biosynthesis